Terpenoid backbone biosynthesis in Bifidobacterium longum subsp longum 2 2B
Subsystem of AGORA2 Bifidobacterium longum subsp longum 2 2B, a genome-scale metabolic model of Bifidobacterium longum subsp longum 2 2B, version 2.01. It holds 15 reactions and 14 genes.

1. 1-deoxy-D-xylulose 5-phosphate synthase, EC 4.1.3.37
   Glyceraldehyde 3-phosphate + H+ + Pyruvate → CO2 + 1-deoxy-D-xylulose 5-phosphate  (cytosol)
   Genes: 1161745.3.378.peg
   MetaNetX MNXR55306

2. 1-deoxy-D-xylulose reductoisomerase, reversible, EC 1.1.1.267
   1-deoxy-D-xylulose 5-phosphate + H+ + NADPH ⇌ 2-C-methyl-D-erythritol 4-phosphate + NADP+  (cytosol)
   Genes: HMPREF1315_RS02875 or WP_007053294.1
   MetaNetX MNXR1818

3. 2-C-methyl-D-erythritol 4-phosphate cytidylyltransferase, EC 2.7.7.60
   2-C-methyl-D-erythritol 4-phosphate + CTP + H+ → 4-(cytidine 5-diphospho)-2-C-methyl-D-erythritol + Diphosphate  (cytosol)
   Genes: HMPREF1315_RS01105 or WP_007054792.1 or WP_007058438.1
   MetaNetX MNXR69431

4. 4-(cytidine 5-diphospho)-2-C-methyl-D-erythritol kinase, EC 2.7.1.148
   4-(cytidine 5-diphospho)-2-C-methyl-D-erythritol + ATP → 2-phospho-4-(cytidine 5-diphospho)-2-C-methyl-D-erythritol + ADP + H+  (cytosol)
   Genes: HMPREF1315_RS08725
   MetaNetX MNXR1102

5. 2-C-methyl-D-erythritol 2,4-cyclodiphosphate synthase, EC 4.6.1.12
   2-phospho-4-(cytidine 5-diphospho)-2-C-methyl-D-erythritol → 2-C-methyl-D-erythritol 2,4-cyclodiphosphate + CMP  (cytosol)
   Genes: HMPREF1315_RS01060 or WP_032736411.1
   MetaNetX MNXR3474

6. 2C-methyl-D-erythritol 2,4 cyclodiphosphate dehydratase, EC 1.17.7.1
   2-C-methyl-D-erythritol 2,4-cyclodiphosphate + NADH → 1-hydroxy-2-methyl-2-(E)-butenyl 4-diphosphate + H2O + NAD+  (cytosol)
   Genes: HMPREF1315_RS02870
   MetaNetX MNXR55700

7. 1-hydroxy-2-methyl-2-(E)-butenyl 4-diphosphate reductase (dmpp), EC 1.17.1.2
   1-hydroxy-2-methyl-2-(E)-butenyl 4-diphosphate + H+ + NADH → Dimethylallyl diphosphate + H2O + NAD+  (cytosol)
   Genes: WP_007054438.1 or HMPREF1315_RS06175
   MetaNetX MNXR68731

8. 4-hydroxy-3-methylbut-2-enyl diphosphate reductase (NADP), reversible, EC 1.17.1.2
   1-hydroxy-2-methyl-2-(E)-butenyl 4-diphosphate + H+ + NADPH ⇌ Dimethylallyl diphosphate + H2O + NADP+  (cytosol)
   Genes: HMPREF1315_RS06175 or WP_007054438.1
   MetaNetX MNXR71767

9. dimethylallyl-diphosphate:leachianone-G 2-dimethylallyltransferase
   Dimethylallyl diphosphate + Leachianone G ⇌ Diphosphate + Sophoraflavanone G  (cytosol)
   Genes: HMPREF1315_RS00035

10. dimethylallyl-diphosphate:naringenin 8-dimethylallyltransferase
   Dimethylallyl diphosphate + Naringenin ⇌ Flavaprenin + Diphosphate  (cytosol)
   Genes: HMPREF1315_RS08455

11. 1-hydroxy-2-methyl-2-(E)-butenyl 4-diphosphate reductase (ipdp), EC 1.17.1.2
   1-hydroxy-2-methyl-2-(E)-butenyl 4-diphosphate + H+ + NADH → H2O + Isopentenyl diphosphate + NAD+  (cytosol)
   Genes: HMPREF1315_RS06175 or WP_007054438.1
   MetaNetX MNXR55660

12. all-trans-Heptaprenyltransferase, EC 2.5.1.90
   all-trans-Heptaprenyl diphosphate + Isopentenyl diphosphate → all-trans-Octaprenyl diphosphate + Diphosphate  (cytosol)
   MetaNetX MNXR74518

13. trans-hexaprenyltranstransferase, EC 2.5.1.30
   all-trans-Hexaprenyl diphosphate + Isopentenyl diphosphate → all-trans-Heptaprenyl diphosphate + Diphosphate  (cytosol)
   MetaNetX MNXR69238

14. Hexaprenyl-pyrophosphate-synthase, EC 2.5.1.83
   Farnesyl diphosphate + 3 Isopentenyl diphosphate → all-trans-Hexaprenyl diphosphate + 3 Diphosphate  (cytosol)
   MetaNetX MNXR57406

15. isopentenyl-diphosphateNAD(P)+ oxidoreductase, EC 1.17.1.2
   1-hydroxy-2-methyl-2-(E)-butenyl 4-diphosphate + H+ + NADPH → H2O + Isopentenyl diphosphate + NADP+  (cytosol)
   Genes: WP_007054438.1 or HMPREF1315_RS06175
   MetaNetX MNXR57060